A KEGG organism pathway
Organism: Bacillus sp. S3 (Prokaryotes > Bacteria > Bacilli > Bacillus)
Derived from the reference map by orthology, which does not show that the pathway is active here.

## Reaction sequence 1 (genes listed for only part of it)
(1) GTP => Formamidopyrimidine nucleoside triphosphate. GTP + H2O <=> Formamidopyrimidine nucleoside triphosphate (R00428, EC 3.5.4.16). Catalysed by GTP cyclohydrolase IA: folE (FAY30_16010).
(2) Formamidopyrimidine nucleoside triphosphate => 2,5-Diaminopyrimidine nucleoside triphosphate. Formamidopyrimidine nucleoside triphosphate + H2O <=> 2,5-Diaminopyrimidine nucleoside triphosphate + Formate (R05046, EC 3.5.4.16). Catalysed by GTP cyclohydrolase IA: folE.
(3) 2,5-Diaminopyrimidine nucleoside triphosphate <=> 2,5-Diamino-6-(5'-triphosphoryl-3',4'-trihydroxy-2'-oxopentyl)-amino-4-oxopyrimidine (R05048, EC 3.5.4.16). Catalysed by GTP cyclohydrolase IA: folE.
(4) 2,5-Diamino-6-(5'-triphosphoryl-3',4'-trihydroxy-2'-oxopentyl)-amino-4-oxopyrimidine => 7,8-Dihydroneopterin 3'-triphosphate. 7,8-Dihydroneopterin 3'-triphosphate + H2O <=> 2,5-Diamino-6-(5'-triphosphoryl-3',4'-trihydroxy-2'-oxopentyl)-amino-4-oxopyrimidine (R04639, EC 3.5.4.16). Catalysed by GTP cyclohydrolase IA: folE.
(5) 7,8-Dihydroneopterin 3'-triphosphate => Dihydroneopterin phosphate. Reaction R04638. No gene is listed for this step.
(6) Dihydroneopterin phosphate => 7,8-Dihydroneopterin. Reaction R04621. No gene is listed for this step.
  Alternative to steps 5-6: 7,8-Dihydroneopterin 3'-triphosphate => 7,8-Dihydroneopterin. 7,8-Dihydroneopterin 3'-triphosphate + 3 H2O <=> 7,8-Dihydroneopterin + 3 Orthophosphate (R04620, EC 3.1.3.1). Catalysed by alkaline phosphatase: FAY30_04755.
(7) 7,8-Dihydroneopterin => 6-(Hydroxymethyl)-7,8-dihydropterin. 7,8-Dihydroneopterin <=> Glycolaldehyde + 6-(Hydroxymethyl)-7,8-dihydropterin (R03504, EC 4.1.2.25). Catalysed by 7,8-dihydroneopterin aldolase/epimerase/oxygenase: folB (FAY30_00435).
(8) 6-(Hydroxymethyl)-7,8-dihydropterin => 6-Hydroxymethyl-7,8-dihydropterin diphosphate. ATP + 6-(Hydroxymethyl)-7,8-dihydropterin <=> AMP + 6-Hydroxymethyl-7,8-dihydropterin diphosphate (R03503, EC 2.7.6.3). Catalysed by 2-amino-4-hydroxy-6-hydroxymethyldihydropteridine diphosphokinase: folK (FAY30_00440).
(9) From the product of step 7: 6-(Hydroxymethyl)-7,8-dihydropterin => Dihydropteroate. 6-(Hydroxymethyl)-7,8-dihydropterin + 4-Aminobenzoate <=> Dihydropteroate + H2O (R03066, EC 2.5.1.15). Catalysed by dihydropteroate synthase: folP (FAY30_00430).
(10) From the product of step 8: 6-Hydroxymethyl-7,8-dihydropterin diphosphate => Dihydropteroate. 6-Hydroxymethyl-7,8-dihydropterin diphosphate + 4-Aminobenzoate <=> Diphosphate + Dihydropteroate (R03067, EC 2.5.1.15). Catalysed by dihydropteroate synthase: folP.
(11) Dihydropteroate => Dihydrofolate. ATP + Dihydropteroate + L-Glutamate <=> ADP + Orthophosphate + Dihydrofolate (R02237, EC 6.3.2.12, 6.3.2.17). Catalysed by dihydrofolate synthase / folylpolyglutamate synthase: FAY30_17900.
(12) Dihydrofolate <=> Tetrahydrofolate. Tetrahydrofolate + NAD+ <=> Dihydrofolate + NADH + H+ (R00936, EC 1.5.1.3). Catalysed by dihydrofolate reductase: FAY30_15460. Alternatively: Tetrahydrofolate + NADP+ <=> Dihydrofolate + NADPH + H+ (R00939, EC 1.5.1.3). Catalysed by dihydrofolate reductase: FAY30_15460.

## Reaction sequence 2
(1) GTP => Formamidopyrimidine nucleoside triphosphate. Reaction R00428 (folE), as in step 1 of reaction sequence 1.
(2) Formamidopyrimidine nucleoside triphosphate => 2,5-Diaminopyrimidine nucleoside triphosphate. Reaction R05046 (folE), as in step 2 of reaction sequence 1.
(3) 2,5-Diaminopyrimidine nucleoside triphosphate => 2,5-Diamino-6-(5'-triphosphoryl-3',4'-trihydroxy-2'-oxopentyl)-amino-4-oxopyrimidine. Reaction R05048 (folE), as in step 3 of reaction sequence 1.
(4) 2,5-Diamino-6-(5'-triphosphoryl-3',4'-trihydroxy-2'-oxopentyl)-amino-4-oxopyrimidine => 7,8-Dihydroneopterin 3'-triphosphate. Reaction R04639 (folE), as in step 4 of reaction sequence 1.
(5) 7,8-Dihydroneopterin 3'-triphosphate => 6-Carboxy-5,6,7,8-tetrahydropterin. 7,8-Dihydroneopterin 3'-triphosphate + H2O <=> 6-Carboxy-5,6,7,8-tetrahydropterin + Acetaldehyde + Triphosphate (R09959, EC 4.1.2.50). Catalysed by 6-pyruvoyltetrahydropterin/6-carboxytetrahydropterin synthase: queD (FAY30_12225).
(6) 6-Carboxy-5,6,7,8-tetrahydropterin => 7-Carboxy-7-carbaguanine. 6-Carboxy-5,6,7,8-tetrahydropterin <=> 7-Carboxy-7-carbaguanine + Ammonia (R10002, EC 4.3.99.3). Catalysed by 7-carboxy-7-deazaguanine synthase: queE (FAY30_12230).
(7) 7-Carboxy-7-carbaguanine => 7-Cyano-7-carbaguanine. 2 ATP + Ammonia + 7-Carboxy-7-carbaguanine <=> 2 AMP + 2 Diphosphate + 7-Cyano-7-carbaguanine (R09978, EC 6.3.4.20). Catalysed by 7-cyano-7-deazaguanine synthase: queC (FAY30_12220).
(8) 7-Cyano-7-carbaguanine => 7-Aminomethyl-7-carbaguanine. 7-Aminomethyl-7-carbaguanine + 2 NADP+ <=> 7-Cyano-7-carbaguanine + 2 NADPH + 2 H+ (R07605, EC 1.7.1.13). Catalysed by 7-cyano-7-deazaguanine reductase: queF (FAY30_03405).

## Reaction sequence 3
(1) GTP => (8S)-3',8-Cyclo-7,8-dihydroguanosine 5'-triphosphate. GTP + S-Adenosyl-L-methionine + Reduced acceptor <=> (8S)-3',8-Cyclo-7,8-dihydroguanosine 5'-triphosphate + 5'-Deoxyadenosine + L-Methionine + Acceptor (R09394, EC 4.1.99.22). Catalysed by GTP 3',8-cyclase: moaA (FAY30_07495).
(2) (8S)-3',8-Cyclo-7,8-dihydroguanosine 5'-triphosphate => Precursor Z. (8S)-3',8-Cyclo-7,8-dihydroguanosine 5'-triphosphate + H2O <=> Precursor Z + Diphosphate (R11372, EC 4.6.1.17). Catalysed by cyclic pyranopterin monophosphate synthase: moaC (FAY30_01585).
(3) Precursor Z => Molybdopterin. Precursor Z + 2 Thiocarboxy-[sulfur-carrier protein] <=> Molybdopterin + 2 Sulfur-carrier protein (R09395, EC 2.8.1.12). Catalysed by molybdopterin synthase catalytic subunit: FAY30_25280.
(4) Molybdopterin => Adenylated molybdopterin. ATP + Molybdopterin <=> Diphosphate + Adenylated molybdopterin (R09726, EC 2.7.7.75). Catalysed by molybdopterin adenylyltransferase: FAY30_18400.
(5) Adenylated molybdopterin => Molybdoenzyme molybdenum cofactor. Adenylated molybdopterin + Molybdate <=> Molybdoenzyme molybdenum cofactor + AMP + H2O (R09735, EC 2.10.1.1). Catalysed by molybdopterin molybdotransferase: FAY30_07505, FAY30_25285, FAY30_25290.

## Further reactions
  GTP => 2,5-Diamino-6-(5-phospho-D-ribosylamino)pyrimidin-4(3H)-one. GTP + 4 H2O <=> Formate + 2,5-Diamino-6-(5-phospho-D-ribosylamino)pyrimidin-4(3H)-one + 2 Orthophosphate (R00425, EC 3.5.4.25). Catalysed by GTP cyclohydrolase II: FAY30_03855; 3,4-dihydroxy 2-butanone 4-phosphate synthase / GTP cyclohydrolase II: FAY30_10615.
  7,8-Dihydroneopterin 3'-triphosphate => 6-Pyruvoyltetrahydropterin. 7,8-Dihydroneopterin 3'-triphosphate <=> 6-Pyruvoyltetrahydropterin + Triphosphate (R04286, EC 4.2.3.12). Catalysed by 6-pyruvoyltetrahydropterin/6-carboxytetrahydropterin synthase: queD.
  7,8-Dihydroneopterin => 7,8-Dihydroxanthopterin. 7,8-Dihydroneopterin + Oxygen <=> 7,8-Dihydroxanthopterin + Formate + Glycolaldehyde (R11037, EC 1.13.11.81). Catalysed by 7,8-dihydroneopterin aldolase/epimerase/oxygenase: folB.
  7,8-Dihydroneopterin <=> 7,8-Dihydromonapterin (R11073, EC 5.1.99.8). Catalysed by 7,8-dihydroneopterin aldolase/epimerase/oxygenase: folB.
  Dihydrofolate <=> Folate. Dihydrofolate + NAD+ <=> Folate + NADH + H+ (R02235, EC 1.5.1.3). Catalysed by dihydrofolate reductase: FAY30_15460.
  Folate => Tetrahydrofolate. Tetrahydrofolate + 2 NAD+ <=> Folate + 2 NADH + 2 H+ (R00937, EC 1.5.1.3). Catalysed by dihydrofolate reductase: FAY30_15460.
  Tetrahydrofolate <=> THF-L-glutamate. ATP + Tetrahydrofolate + L-Glutamate <=> ADP + Orthophosphate + THF-L-glutamate (R00942, EC 6.3.2.17). Catalysed by dihydrofolate synthase / folylpolyglutamate synthase: FAY30_17900.
  Folate => Tetrahydrofolate. Tetrahydrofolate + 2 NADP+ <=> Folate + 2 NADPH + 2 H+ (R00940, EC 1.5.1.3). Catalysed by dihydrofolate reductase: FAY30_15460.
  Dihydrofolate <=> Folate. Dihydrofolate + NADP+ <=> Folate + NADPH + H+ (R02236, EC 1.5.1.3). Catalysed by dihydrofolate reductase: FAY30_15460.
  Tetrahydrobiopterin => 4a-Hydroxytetrahydrobiopterin. L-Phenylalanine + Tetrahydrobiopterin + Oxygen <=> L-Tyrosine + 4a-Hydroxytetrahydrobiopterin (R07211, EC 1.14.16.1). Catalysed by phenylalanine-4-hydroxylase: FAY30_05985.
  4a-Hydroxytetrahydrobiopterin => Dihydrobiopterin. 4a-Hydroxytetrahydrobiopterin <=> Dihydrobiopterin + H2O (R04734, EC 4.2.1.96). Catalysed by 4a-hydroxytetrahydrobiopterin dehydratase: FAY30_18135.
  7,8-Dihydrobiopterin => Tetrahydrobiopterin. Tetrahydrobiopterin + NADP+ <=> 7,8-Dihydrobiopterin + NADPH + H+ (R11765, EC 1.5.1.3). Catalysed by dihydrofolate reductase: FAY30_15460.
  Molybdoenzyme molybdenum cofactor => Cytidylyl molybdenum cofactor. Molybdoenzyme molybdenum cofactor + CTP <=> Cytidylyl molybdenum cofactor + Diphosphate (R11582, EC 2.7.7.76). Catalysed by molybdenum cofactor cytidylyltransferase: FAY30_04465.
  Chorismate => 4-Amino-4-deoxychorismate. Chorismate + L-Glutamine <=> 4-Amino-4-deoxychorismate + L-Glutamate (R01716, EC 2.6.1.85). Catalysed by para-aminobenzoate synthetase / 4-amino-4-deoxychorismate lyase: pabB (FAY30_13595).
  4-Amino-4-deoxychorismate => 4-Aminobenzoate. 4-Amino-4-deoxychorismate <=> 4-Aminobenzoate + Pyruvate (R05553, EC 4.1.3.38). Catalysed by para-aminobenzoate synthetase / 4-amino-4-deoxychorismate lyase: pabB.
  THF-polyglutamate <=> THF-polyglutamate. ATP + THF-polyglutamate(n) + L-Glutamate <=> ADP + Orthophosphate + THF-polyglutamate(n+1) (R04241, EC 6.3.2.17). Catalysed by dihydrofolate synthase / folylpolyglutamate synthase: FAY30_17900.

Name of this pathway: Folate biosynthesis - Bacillus sp. S3
KEGG pathway baca00790
Class: Metabolism > Metabolism of cofactors and vitamins

## Modules complete in this genome
  Tetrahydrofolate biosynthesis, GTP => THF (M00126)
  Molybdenum cofactor biosynthesis, GTP => molybdenum cofactor (M00880)
  PreQ1 biosynthesis, GTP => 7-Aminomethyl-7-deazaguanine (M00988)
